1235798.0 (lanl/friendlyNets): Terpenoid backbone biosynthesis
Organism: Dorea sp. 5-2
14 reactions and 8 genes.
The model file names no subsystems; reactions are grouped by the subsystem or pathway that their identifiers have in BiGG, VMH, KEGG or MetaCyc, so a group may be only a fragment of its pathway.

1. 1-Deoxy-D-xylulose-5-phosphate isomeroreductase (rxn03958_c0), EC 1.1.1.267
   2-C-methyl-D-erythritol4-phosphate + NADP <-> 1-deoxy-D-xylulose5-phosphate + NADPH + H+  (cytosol)
   Genes: EOS81812.1

2. CTP: 2-C-Methyl-D-erythritol 4-phosphate cytidylyltransferase (rxn03907_c0), EC 2.7.7.60
   CTP + 2-C-methyl-D-erythritol4-phosphate -> PPi + 4--cytidine5-diphospho-2-C-methyl-D-erythritol  (cytosol)
   Genes: EOS80706.1

3. ATP:4-(Cytidine 5'-diphospho)-2-C-methyl-D-erythritol 2-phosphotransferase (rxn03908_c0), EC 2.7.1.148
   4--cytidine5-diphospho-2-C-methyl-D-erythritol + ATP -> ADP + H+ + 2-phospho-4--cytidine5-diphospho-2-C-methyl-D-erythritol  (cytosol)
   Genes: EOS78780.1

4. 2-Phospho-4-(cytidine 5'-diphospho)-2-C-methyl-D-erythritol CMP-lyase (cyclizing) (rxn03910_c0), EC 4.6.1.12
   2-phospho-4--cytidine5-diphospho-2-C-methyl-D-erythritol <-> 2-C-methyl-D-erythritol2-4-cyclodiphosphate + CMP  (cytosol)
   Genes: EOS80353.1

5. (E)-4-hydroxy-3-methylbut-2-en-1-yl-diphosphate:oxidized ferredoxinoxidoreductase (hydrating) (rxn14070_c0), EC 1.17.7.1
   2 H+ + 2-C-methyl-D-erythritol2-4-cyclodiphosphate + 2 Reducedferredoxin -> H2O + 1-Hydroxy-2-methyl-2-butenyl 4-diphosphate + 2 Oxidizedferredoxin  (cytosol)

6. 1-hydroxy-2-methyl-2-(E)-butenyl 4-diphosphate reductase (dmpp) (rxn08352_c0), EC 1.17.1.2
   1-Hydroxy-2-methyl-2-butenyl 4-diphosphate + NADH + H+ -> H2O + NAD + DMAPP  (cytosol)
   Genes: EOS79775.1

7. Isopentenyl-diphosphate delta3-delta2-isomerase (rxn00830_c0), EC 5.3.3.2
   Isopentenyldiphosphate <-> DMAPP  (cytosol)
   Genes: EOS79856.1

8. Dimethylallyl-diphosphate:isopentenyl-diphosphate (rxn01213_c0), EC 2.5.1.1
   Isopentenyldiphosphate + DMAPP -> PPi + H+ + Geranyldiphosphate  (cytosol)

9. Geranyl-diphosphate:isopentenyl-diphosphate geranyltrans-transferase (rxn01466_c0), EC 2.5.1.10
   Geranyldiphosphate + Isopentenyldiphosphate -> PPi + H+ + Farnesyldiphosphate  (cytosol)
   Genes: EOS79693.1

10. (2E,6E)-farnesyl-diphosphate:isopentenyl-diphosphate farnesyltranstransferase (adding 4 isopentenyl units) (rxn16108_c0), EC 2.5.1.30
   4 Isopentenyldiphosphate + Farnesyldiphosphate -> 4 PPi + 4 H+ + all-trans-Heptaprenyl diphosphate  (cytosol)
   Genes: EOS79763.1

11. isopentenyl-diphosphate:NAD(P)+ oxidoreductase (rxn04113_c0), EC 1.17.1.2
   NADPH + H+ + 1-Hydroxy-2-methyl-2-butenyl 4-diphosphate -> H2O + NADP + Isopentenyldiphosphate  (cytosol)
   Genes: EOS79775.1

12. (2E,6E)-farnesyl-diphosphate:isopentenyl-diphosphate cistransferase (adding 8 isopentenyl units) (rxn04308_c0), EC 2.5.1.31
   7 Isopentenyldiphosphate + trans,trans,cis-Geranylgeranyl diphosphate -> 7 PPi + 7 H+ + Bactoprenyl diphosphate  (cytosol)

13. S-Adenosyl-L-methionine:protein-C-terminal-S-farnesyl-L-cysteine O-methyltransferase (rxn06710_c0), EC 2.1.1.100
   Protein C-terminal S-farnesyl-L-cysteine methyl ester + S-Adenosyl-homocysteine -> Protein C-terminal S-farnesyl-L-cysteine + S-Adenosyl-L-methionine  (cytosol)

14. prenylcycteine methylesterase (rxn16687_c0), EC 3.1.1.-
   H+ + Methanol + Protein C-terminal S-farnesyl-L-cysteine -> H2O + Protein C-terminal S-farnesyl-L-cysteine methyl ester  (cytosol)